# Styrene degradation - Bacillus sp. B25(2016b)
KEGG pathway babz00643
Organism: Bacillus sp. B25(2016b) (Prokaryotes > Bacteria > Bacilli > Bacillus)
Derived from the reference map by orthology, which does not show that the pathway is active here.
Only part of this genome's gene assignments is listed here.
Class: Metabolism > Xenobiotics biodegradation and metabolism

Reactions
* 3-Vinylcatechol => 2-Hydroxy-6-oxoocta-2,4,7-trienoate. 3-Vinylcatechol + Oxygen <=> 2-Hydroxy-6-oxoocta-2,4,7-trienoate (R05404, EC 1.13.11.2). Catalysed by catechol 2,3-dioxygenase: BAQ53_20320.
